Murein Biosynthesis in an organism or community that the file does not name
Subsystem of GCF_000311745_Av (hariszaf/metabolic_toy_model), a genome-scale metabolic model of an organism or community that the file does not name. It holds 7 reactions and 5 genes.
The model file names no subsystems; reactions are grouped by the subsystem or pathway that their identifiers have in BiGG, VMH, KEGG or MetaCyc, so a group may be only a fragment of its pathway.

reaction | equation | compartment | EC | gene rule | PMID
MDDCP5pp: Murein D,D-carboxypeptidase (murein5p3p) (periplasm) | H2O + Two linked disacharide pentapeptide and tripeptide murein units (uncrosslinked, middle of chain) -> D-Alanine + Two linked disacharide tetrapeptide and tripeptide murein units (uncrosslinked, middle of chain) | periplasm | 3.4.16.4 | NZ_HE978531_1_27 | -
MPTG: Murein polymerizing transglycosylase | 2 Undecaprenyl-diphospho-N-acetylmuramoyl-(N-acetylglucosamine)-L-ala-D-glu-meso-2,6-diaminopimeloyl-D-ala-D-ala [cytosol] -> 2 H+ [cytosol] + Two linked disacharide pentapeptide murein units (uncrosslinked, middle of chain) [periplasm] + 2 Undecaprenyl diphosphate [cytosol] | several | - | NZ_HE978531_1_908 or (NZ_HE978531_1_293 and NZ_HE978531_1_908) or (NZ_HE978531_1_444 and NZ_HE978531_1_908) | -
MCTP1App: Murein crosslinking transpeptidase 1A:(A2pm->D-ala) (periplasm) | Two linked disacharide pentapeptide murein units (uncrosslinked, middle of chain) -> D-Alanine + Two disacharide linked murein units, pentapeptide crosslinked tetrapeptide (A2pm->D-ala) (middle of chain) | periplasm | - | NZ_HE978531_1_740 | -
MDDCP1pp: Murein D,D-carboxypeptidase (murein5px4p) (periplasm) | H2O + Two disacharide linked murein units, pentapeptide crosslinked tetrapeptide (A2pm->D-ala) (middle of chain) -> D-Alanine + Two disacharide linked murein units, tetrapeptide corsslinked tetrapeptide (A2pm->D-ala) (middle of chain) | periplasm | 3.4.16.4 | NZ_HE978531_1_27 | -
MCTP1Bpp: Murein crosslinking transpeptidase 1B:(A2pm->A2pm) (periplasm) | Two linked disacharide pentapeptide murein units (uncrosslinked, middle of chain) -> D-Alanyl-D-alanine + Two disacharide linked murein units, pentapeptide corsslinked tripeptide (A2pm->A2pm) (middle of chain) | periplasm | - | NZ_HE978531_1_740 | -
MDDCP3pp: Murein D,D-carboxypeptidase (murein5p5p) (periplasm) | H2O + Two linked disacharide pentapeptide murein units (uncrosslinked, middle of chain) -> D-Alanine + Two linked disacharide pentapeptide and tetrapeptide murein units (uncrosslinked, middle of chain) | periplasm | 3.4.16.4 | NZ_HE978531_1_27 | -
MDDCP4pp: Murein D,D-carboxypeptidase (murein5p4p) (periplasm) | H2O + Two linked disacharide pentapeptide and tetrapeptide murein units (uncrosslinked, middle of chain) -> D-Alanine + Two linked disacharide tetrapeptide murein units (uncrosslinked, middle of chain) | periplasm | 3.4.16.4 | NZ_HE978531_1_27 | -